1357994.3 (emmamglass/PATHGENN): Glycolysis / Gluconeogenesis
Organism: Campylobacter jejuni subsp. jejuni 00-2425
18 reactions and 20 genes.
The model file names no subsystems; reactions are grouped by the subsystem or pathway that their identifiers have in BiGG, VMH, KEGG or MetaCyc, so a group may be only a fragment of its pathway.
The model names genes by KEGG entries, such as cje:Cj0597. These are probably homologs, not this organism's own genes.

reaction | equation | compartment | EC | gene rule | PMID
rxn38097_c: 1,6-Diphosphofructose aldolase | 1,6-di-O-phosphonato-beta-D-fructofuranose <-> Glycerone-phosphate + Glyceraldehyde3-phosphate | cytosol | 4.1.2.13 | cje:Cj0597 | -
rxn33035_c: Triosephosphate Isomerase | Glyceraldehyde3-phosphate <-> Glycerone-phosphate | cytosol | 5.3.1.1 | cje:Cj1401c | -
rxn38113_c: 3-phosphoglyceraldehyde dehydrogenase | Glyceraldehyde3-phosphate + NAD + Phosphate <-> 1,3-Bisphospho-D-glycerate + NADH + H+ | cytosol | 1.2.1.12, 1.2.1.59 | cje:Cj1403c | -
rxn38257_c: 3-PGK | ATP + 3-Phosphoglycerate <-> ADP + 1,3-Bisphospho-D-glycerate | cytosol | 2.7.2.3 | cjn:ICDCCJ07001_1333 | -
rxn30665_c: D-fructose 1,6-diphosphatase | H2O + 1,6-di-O-phosphonato-beta-D-fructofuranose <-> 6-O-phosphonato-beta-D-fructofuranose + Phosphate | cytosol | 3.1.3.11 | cji:CJSA_0795 | -
rxn38399_c: RXN-6182 | 6-O-phosphonato-alpha-D-glucopyranose <-> 6-O-phosphonato-beta-D-fructofuranose | cytosol | 5.3.1.9 | cje:Cj1535c | -
rxn35234_c: 2-Phospho-D-glycerate 2,3-phosphomutase | 3-Phosphoglycerate <-> 2-Phospho-D-glycerate | cytosol | 5.4.2.1, 5.4.2.11, 5.4.2.12 | cje:Cj0434 | -
rxn37953_c: 14-3-2-protein | 2-Phospho-D-glycerate <-> H2O + Phosphoenolpyruvate | cytosol | 4.2.1.11 | cje:Cj1672c | -
rxn35519_c: ATP:oxaloacetate carboxy-lyase (transphosphorylating) | ATP + Oxaloacetate <-> ADP + CO2 + Phosphoenolpyruvate | cytosol | 4.1.1.49 | cje:Cj0932c | -
rxn35242_c: ATP:pyruvate 2-O-phosphotransferase | ADP + Phosphoenolpyruvate + H+ <-> ATP + Pyruvate | cytosol | 2.7.1.40 | cje:Cj0392c | -
rxn31361_c: pyruvate dehydrogenase E1 component alpha subunit | Pyruvate + TPP + H+ -> CO2 + 2-Hydroxyethyl-ThPP | cytosol | 1.2.4.1, 2.2.1.6, 4.1.1.1 | cje:Cj0574 or cje:Cj0575 | -
rxn34240_c: (S)-Lactate:NAD+ oxidoreductase | L-Lactate + NAD <-> NADH + Pyruvate + H+ | cytosol | 1.1.1.27 | cjej:N564_01129 | -
rxn35453_c: pyruvate synthase | CoA + Pyruvate + 2 Oxidizedferredoxin <-> CO2 + Acetyl-CoA + H+ + 2 Reducedferredoxin | cytosol | 1.2.7.-, 1.2.7.1 | cje:Cj1476c or cje:Cj0537 or cje:Cj0536 | -
rxn38034_c: ALCOHOL-DEHYDROG-RXN | Ethanol + NAD <-> NADH + H+ + Acetaldehyde | cytosol | 1.1.1.1, 1.1.1.71 | xyl:ET495_11770 | -
rxn33867_c: Phosphoglucomutase | Glucose-1-phosphate <-> D-glucose-6-phosphate | cytosol | 5.4.2.2, 5.4.2.5 | scou:SCORR_v1c07590 or cje:Cj1407c | -
rxn34220_c: Glucose-6-Phosphate Isomerase | D-glucose-6-phosphate <-> beta-D-Glucose 6-phosphate | cytosol | 5.1.3.15, 5.3.1.9 | cje:Cj1535c | -
rxn33486_c: Glucose-6-Phosphate Isomerase | beta-D-Glucose 6-phosphate <-> D-fructose-6-phosphate | cytosol | 5.3.1.9 | cje:Cj1535c | -
rxn30338_c: Acetyl-Coa Synthetase | ATP + CoA + Acetate -> PPi + AMP + Acetyl-CoA + H+ | cytosol | 6.2.1.1 | cje:Cj1537c | -

Genes: cje:Cj1403c, cje:Cj0574, cje:Cj0575, cje:Cj0597, cji:CJSA_0795, cje:Cj0434, cjej:N564_01129, cje:Cj1476c, cje:Cj0537, cje:Cj0536, cje:Cj0932c, cje:Cj1401c, cje:Cj0392c, cje:Cj1535c, cjn:ICDCCJ07001_1333, xyl:ET495_11770, scou:SCORR_v1c07590, cje:Cj1407c, cje:Cj1672c, cje:Cj1537c